Pathway: Carbon metabolism - Aurantimicrobium photophilum
KEGG pathway aum01200
Organism: Aurantimicrobium photophilum (Prokaryotes > Bacteria > Actinomycetota > Aurantimicrobium)
Projected from a reference pathway through KEGG orthologs, so not all of it need apply to this organism.
Class: Pathway map

Pentose phosphate pathway (Pentose phosphate cycle) (module M00004, complete in this genome)
Step 1: beta-D-Glucose 6-phosphate => D-Glucono-1,5-lactone 6-phosphate. beta-D-Glucose 6-phosphate + NADP+ <=> D-Glucono-1,5-lactone 6-phosphate + NADPH + H+ (R02736, EC 1.1.1.363, 1.1.1.49). Catalysed by glucose-6-phosphate 1-dehydrogenase: AURMO_00672. Alternatively: beta-D-Glucose 6-phosphate + NAD+ <=> D-Glucono-1,5-lactone 6-phosphate + NADH + H+ (R10907, EC 1.1.1.363). Catalysed by glucose-6-phosphate 1-dehydrogenase: AURMO_00672.
Step 2: D-Glucono-1,5-lactone 6-phosphate => 6-Phospho-D-gluconate. D-Glucono-1,5-lactone 6-phosphate + H2O <=> 6-Phospho-D-gluconate (R02035, EC 3.1.1.31). Catalysed by 6-phosphogluconolactonase: AURMO_00670.
Step 3: 6-Phospho-D-gluconate => D-Ribulose 5-phosphate. 6-Phospho-D-gluconate + NADP+ <=> D-Ribulose 5-phosphate + CO2 + NADPH + H+ (R01528, EC 1.1.1.44). Catalysed by 6-phosphogluconate dehydrogenase: AURMO_01345. Alternatively: 6-Phospho-D-gluconate + NAD+ <=> D-Ribulose 5-phosphate + CO2 + NADH + H+ (R10221, EC 1.1.1.343). Catalysed by 6-phosphogluconate dehydrogenase: AURMO_01345.
Step 4: D-Ribulose 5-phosphate <=> D-Xylulose 5-phosphate (R01529, EC 5.1.3.1). Catalysed by ribulose-phosphate 3-epimerase: AURMO_00819.
Step 5: From the product of step 3: D-Ribulose 5-phosphate <=> D-Ribose 5-phosphate. D-Ribose 5-phosphate <=> D-Ribulose 5-phosphate (R01056, EC 5.3.1.6). Catalysed by ribose 5-phosphate isomerase B: AURMO_00050, AURMO_00921, AURMO_01057.
Step 6: D-Ribose 5-phosphate + D-Xylulose 5-phosphate <=> Sedoheptulose 7-phosphate + D-Glyceraldehyde 3-phosphate. Sedoheptulose 7-phosphate + D-Glyceraldehyde 3-phosphate <=> D-Ribose 5-phosphate + D-Xylulose 5-phosphate (R01641, EC 2.2.1.1). Catalysed by transketolase: AURMO_00675, AURMO_01285, AURMO_01286.
Step 7: Sedoheptulose 7-phosphate + D-Glyceraldehyde 3-phosphate <=> D-Erythrose 4-phosphate + D-Fructose 6-phosphate (R08575, EC 2.2.1.2). Catalysed by transaldolase: AURMO_00674.
Step 8: D-Erythrose 4-phosphate + D-Xylulose 5-phosphate <=> D-Fructose 6-phosphate + D-Glyceraldehyde 3-phosphate. D-Fructose 6-phosphate + D-Glyceraldehyde 3-phosphate <=> D-Erythrose 4-phosphate + D-Xylulose 5-phosphate (R01067, EC 2.2.1.1). Catalysed by transketolase: AURMO_00675, AURMO_01285, AURMO_01286.
Step 9: D-Fructose 6-phosphate <=> alpha-D-Glucose 6-phosphate. alpha-D-Glucose 6-phosphate <=> D-Fructose 6-phosphate (R13199, EC 5.3.1.9). Catalysed by glucose-6-phosphate isomerase: AURMO_00673.
Step 10: alpha-D-Glucose 6-phosphate <=> beta-D-Glucose 6-phosphate (R02739, EC 5.3.1.9). Catalysed by glucose-6-phosphate isomerase: AURMO_00673.

Glycolysis (Embden-Meyerhof pathway), glucose => pyruvate (module M00001, complete in this genome)
Step 1: alpha-D-Glucose => alpha-D-Glucose 6-phosphate. ATP + alpha-D-Glucose <=> ADP + alpha-D-Glucose 6-phosphate (R01786, EC 2.7.1.2). Catalysed by glucokinase: AURMO_00951. Alternatively: Polyphosphate + alpha-D-Glucose <=> Polyphosphate + alpha-D-Glucose 6-phosphate (R02189, EC 2.7.1.63). Catalysed by polyphosphate glucokinase: AURMO_00732.
Step 2: alpha-D-Glucose 6-phosphate <=> D-Fructose 6-phosphate. Reaction R13199 (AURMO_00673), as in step 9 of module M00004.
Step 3: D-Fructose 6-phosphate => D-Fructose 1,6-bisphosphate. ATP + D-Fructose 6-phosphate <=> ADP + D-Fructose 1,6-bisphosphate (R00756, EC 2.7.1.11). Catalysed by ATP-dependent phosphofructokinase / diphosphate-dependent phosphofructokinase: AURMO_01293.
Step 4: D-Fructose 1,6-bisphosphate <=> Glycerone phosphate + D-Glyceraldehyde 3-phosphate (R01068, EC 4.1.2.13). Catalysed by fructose-bisphosphate aldolase, class II: AURMO_01249.
Step 5: Glycerone phosphate <=> D-Glyceraldehyde 3-phosphate. D-Glyceraldehyde 3-phosphate <=> Glycerone phosphate (R01015, EC 5.3.1.1). Catalysed by triosephosphate isomerase (TIM): AURMO_00665.
Step 6: D-Glyceraldehyde 3-phosphate <=> 3-Phospho-D-glyceroyl phosphate. D-Glyceraldehyde 3-phosphate + Orthophosphate + NAD+ <=> 3-Phospho-D-glyceroyl phosphate + NADH + H+ (R01061, EC 1.2.1.12). Catalysed by glyceraldehyde 3-phosphate dehydrogenase (phosphorylating): AURMO_00663, AURMO_00964.
Step 7: 3-Phospho-D-glyceroyl phosphate <=> 3-Phospho-D-glycerate. ATP + 3-Phospho-D-glycerate <=> ADP + 3-Phospho-D-glyceroyl phosphate (R01512, EC 2.7.2.3). Catalysed by phosphoglycerate kinase: AURMO_00664.
Step 8: 3-Phospho-D-glycerate <=> 2-Phospho-D-glycerate. 2-Phospho-D-glycerate <=> 3-Phospho-D-glycerate (R01518, EC 5.4.2.11). Catalysed by 2,3-bisphosphoglycerate-dependent phosphoglycerate mutase: AURMO_01440.
Step 9: 2-Phospho-D-glycerate <=> Phosphoenolpyruvate. 2-Phospho-D-glycerate <=> Phosphoenolpyruvate + H2O (R00658, EC 4.2.1.11). Catalysed by enolase 1/2/3: AURMO_01334.
Step 10: Phosphoenolpyruvate => Pyruvate. ATP + Pyruvate <=> ADP + Phosphoenolpyruvate (R00200, EC 2.7.1.40). Catalysed by pyruvate kinase: AURMO_00833.

Citrate cycle (TCA cycle, Krebs cycle) (module M00009, complete in this genome)
Step 1: Acetyl-CoA + Oxaloacetate <=> Citrate. Citrate + CoA <=> Acetyl-CoA + H2O + Oxaloacetate (R00351, EC 2.3.3.1). Catalysed by citrate synthase: AURMO_01207.
Step 2: Citrate => Isocitrate. Citrate <=> cis-Aconitate + H2O (R01325, EC 4.2.1.3). Catalysed by aconitate hydratase: AURMO_00762. Then: Isocitrate <=> cis-Aconitate + H2O (R01900, EC 4.2.1.3). Catalysed by aconitate hydratase: AURMO_00762. Alternatively: Citrate <=> Isocitrate (R01324, EC 4.2.1.3). Catalysed by aconitate hydratase: AURMO_00762.
Step 3: Isocitrate => 2-Oxoglutarate. Isocitrate + NADP+ <=> Oxalosuccinate + NADPH + H+ (R01899, EC 1.1.1.42). Catalysed by isocitrate dehydrogenase: AURMO_01577. Then: Oxalosuccinate <=> 2-Oxoglutarate + CO2 (R00268, EC 1.1.1.42). Catalysed by isocitrate dehydrogenase: AURMO_01577. Alternatively: Isocitrate + NADP+ <=> 2-Oxoglutarate + CO2 + NADPH + H+ (R00267, EC 1.1.1.42). Catalysed by isocitrate dehydrogenase: AURMO_01577.
Step 4: 2-Oxoglutarate + Enzyme N6-(lipoyl)lysine => [Dihydrolipoyllysine-residue succinyltransferase] S-succinyldihydrolipoyllysine. 2-Oxoglutarate + Thiamin diphosphate <=> 3-Carboxy-1-hydroxypropyl-ThPP + CO2 (R00621, EC 1.2.4.2). Catalysed by multifunctional 2-oxoglutarate metabolism enzyme: AURMO_00429. Then: 3-Carboxy-1-hydroxypropyl-ThPP + Enzyme N6-(lipoyl)lysine <=> [Dihydrolipoyllysine-residue succinyltransferase] S-succinyldihydrolipoyllysine + Thiamin diphosphate (R03316, EC 1.2.4.2). Catalysed by multifunctional 2-oxoglutarate metabolism enzyme: AURMO_00429. Alternatively: 2-Oxoglutarate + Enzyme N6-(lipoyl)lysine <=> [Dihydrolipoyllysine-residue succinyltransferase] S-succinyldihydrolipoyllysine + CO2 (R01700, EC 1.2.4.2). Catalysed by multifunctional 2-oxoglutarate metabolism enzyme: AURMO_00429.
Step 5: [Dihydrolipoyllysine-residue succinyltransferase] S-succinyldihydrolipoyllysine => Succinyl-CoA + Enzyme N6-(dihydrolipoyl)lysine. Succinyl-CoA + Enzyme N6-(dihydrolipoyl)lysine <=> CoA + [Dihydrolipoyllysine-residue succinyltransferase] S-succinyldihydrolipoyllysine (R02570, EC 2.3.1.61). Catalysed by multifunctional 2-oxoglutarate metabolism enzyme: AURMO_00429.
Step 6: Enzyme N6-(dihydrolipoyl)lysine => Enzyme N6-(lipoyl)lysine. Enzyme N6-(dihydrolipoyl)lysine + NAD+ <=> Enzyme N6-(lipoyl)lysine + NADH + H+ (R07618, EC 1.8.1.4). Catalysed by dihydrolipoyl dehydrogenase: AURMO_00747.
Step 7: Succinyl-CoA <=> Succinate. ATP + Succinate + CoA <=> ADP + Orthophosphate + Succinyl-CoA (R00405, EC 6.2.1.5). Catalysed by succinyl-CoA synthetase alpha subunit: AURMO_01515; succinyl-CoA synthetase beta subunit: AURMO_01516.
Step 8: Succinate <=> Fumarate. Quinone + Succinate <=> Hydroquinone + Fumarate (R02164, EC 1.3.5.1). Catalysed by succinate dehydrogenase flavoprotein subunit: AURMO_00355; succinate dehydrogenase iron-sulfur subunit: AURMO_00354; succinate dehydrogenase cytochrome b subunit: AURMO_00357; succinate dehydrogenase membrane anchor subunit: AURMO_00356.
Step 9: Fumarate <=> (S)-Malate. (S)-Malate <=> Fumarate + H2O (R01082, EC 4.2.1.2). Catalysed by fumarate hydratase, class I: AURMO_01558; fumarate hydratase, class II: AURMO_01262.
Step 10: (S)-Malate => Oxaloacetate. (S)-Malate + Quinone <=> Oxaloacetate + Hydroquinone (R00361, EC 1.1.5.4). Catalysed by malate dehydrogenase (quinone): AURMO_00302.

Glycine cleavage system (module M00621, complete in this genome)
Step 1: Glycine + Lipoylprotein <=> [Protein]-S8-aminomethyldihydrolipoyllysine + CO2 (R03425, EC 1.4.4.2). Catalysed by glycine cleavage system P protein (glycine dehydrogenase): AURMO_01219.
Step 2: [Protein]-S8-aminomethyldihydrolipoyllysine + Tetrahydrofolate <=> Dihydrolipoylprotein + 5,10-Methylenetetrahydrofolate + Ammonia (R04125, EC 2.1.2.10). Catalysed by glycine cleavage system T protein (aminomethyltransferase): AURMO_01221.
Step 3: Dihydrolipoylprotein => Lipoylprotein. Dihydrolipoylprotein + NAD+ <=> Lipoylprotein + NADH + H+ (R03815, EC 1.8.1.4). Catalysed by dihydrolipoyl dehydrogenase: AURMO_00747.
Step 4: From the substrate of step 2: Glycine + Tetrahydrofolate => Ammonia + 5,10-Methylenetetrahydrofolate. Glycine + Tetrahydrofolate + NAD+ <=> 5,10-Methylenetetrahydrofolate + Ammonia + CO2 + NADH + H+ (R01221, EC 1.4.1.27). Catalysed by glycine cleavage system P protein (glycine dehydrogenase): AURMO_01219; dihydrolipoyl dehydrogenase: AURMO_00747; glycine cleavage system T protein (aminomethyltransferase): AURMO_01221; glycine cleavage system H protein: AURMO_01220.

Serine biosynthesis, glycerate-3P => serine (module M00020, complete in this genome)
Step 1: 3-Phospho-D-glycerate => 3-Phosphonooxypyruvate. 3-Phospho-D-glycerate + NAD+ <=> 3-Phosphonooxypyruvate + NADH + H+ (R01513, EC 1.1.1.95). Catalysed by D-3-phosphoglycerate dehydrogenase / 2-oxoglutarate reductase: AURMO_00568.
Step 2: 3-Phosphonooxypyruvate => O-Phospho-L-serine. O-Phospho-L-serine + 2-Oxoglutarate <=> 3-Phosphonooxypyruvate + L-Glutamate (R04173, EC 2.6.1.52). Catalysed by phosphoserine aminotransferase: AURMO_01419.
Step 3: O-Phospho-L-serine => L-Serine. O-Phospho-L-serine + H2O <=> L-Serine + Orthophosphate (R00582, EC 3.1.3.3). Catalysed by phosphoserine phosphatase: AURMO_00892.

Cysteine biosynthesis, serine => cysteine (module M00021, complete in this genome)
Step 1: L-Serine => O-Acetyl-L-serine. L-Serine + Acetyl-CoA <=> O-Acetyl-L-serine + CoA (R00586, EC 2.3.1.30). Catalysed by serine O-acetyltransferase: AURMO_00463.
Step 2: O-Acetyl-L-serine + Hydrogen sulfide => L-Cysteine. O-Acetyl-L-serine + Hydrogen sulfide <=> L-Cysteine + Acetate (R00897, EC 2.5.1.47). Catalysed by cysteine synthase: AURMO_00465.

Reductive pentose phosphate cycle (Calvin cycle) (module M00165, partly present)
Step 1: CO2 + D-Ribulose 1,5-bisphosphate => 3-Phospho-D-glycerate. Reaction R00024. No gene is listed for this step.
Step 2: 3-Phospho-D-glycerate <=> 3-Phospho-D-glyceroyl phosphate. Reaction R01512 (AURMO_00664), as in step 7 of module M00001.
Step 3: 3-Phospho-D-glyceroyl phosphate <=> D-Glyceraldehyde 3-phosphate. Reaction R01061 (AURMO_00663, AURMO_00964), as in step 6 of module M00001.
Step 4: D-Glyceraldehyde 3-phosphate <=> Glycerone phosphate. Reaction R01015 (AURMO_00665), as in step 5 of module M00001.
Step 5: D-Glyceraldehyde 3-phosphate + Glycerone phosphate <=> D-Fructose 1,6-bisphosphate. Reaction R01068 (AURMO_01249), as in step 4 of module M00001.
Step 6: D-Fructose 1,6-bisphosphate => D-Fructose 6-phosphate. D-Fructose 1,6-bisphosphate + H2O <=> D-Fructose 6-phosphate + Orthophosphate (R00762, EC 3.1.3.11). Catalysed by fructose-1,6-bisphosphatase II: AURMO_01248.
Step 7: D-Fructose 6-phosphate + D-Glyceraldehyde 3-phosphate <=> D-Erythrose 4-phosphate + D-Xylulose 5-phosphate. Reaction R01067 (AURMO_00675, AURMO_01285, AURMO_01286), as in step 8 of module M00004.
Step 8: D-Erythrose 4-phosphate + Glycerone phosphate => Sedoheptulose 1,7-bisphosphate. Sedoheptulose 1,7-bisphosphate <=> Glycerone phosphate + D-Erythrose 4-phosphate (R01829, EC 4.1.2.13). Catalysed by fructose-bisphosphate aldolase, class II: AURMO_01249.
Step 9: From the product of step 7: D-Erythrose 4-phosphate + D-Fructose 6-phosphate <=> Sedoheptulose 7-phosphate + D-Glyceraldehyde 3-phosphate. Reaction R08575 (AURMO_00674), as in step 7 of module M00004.
Step 10: From the product of step 8: Sedoheptulose 1,7-bisphosphate => Sedoheptulose 7-phosphate. Reaction R01845. No gene is listed for this step.
Step 11: Sedoheptulose 7-phosphate + D-Glyceraldehyde 3-phosphate <=> D-Ribose 5-phosphate + D-Xylulose 5-phosphate. Reaction R01641 (AURMO_00675, AURMO_01285, AURMO_01286), as in step 6 of module M00004.
Step 12: D-Ribose 5-phosphate <=> D-Ribulose 5-phosphate. Reaction R01056 (AURMO_00050, AURMO_00921, AURMO_01057), as in step 5 of module M00004.
Step 13: From the product of step 11: D-Xylulose 5-phosphate <=> D-Ribulose 5-phosphate. Reaction R01529 (AURMO_00819), as in step 4 of module M00004.
Step 14: D-Ribulose 5-phosphate => D-Ribulose 1,5-bisphosphate. Reaction R01523. No gene is listed for this step.

Further reactions
* Acetyl-CoA => Malonyl-CoA. ATP + Acetyl-CoA + HCO3- <=> ADP + Orthophosphate + Malonyl-CoA (R00742, EC 6.4.1.2). Catalysed by acetyl-CoA/propionyl-CoA/long-chain acyl-CoA carboxylase, biotin carboxylase, biotin carboxyl carrier protein: AURMO_00362.
* Propanoyl-CoA => (S)-Methylmalonyl-CoA. ATP + Propanoyl-CoA + HCO3- <=> ADP + Orthophosphate + (S)-Methylmalonyl-CoA (R01859, EC 6.4.1.3). Catalysed by propionyl-CoA carboxylase beta subunit: AURMO_00366; acetyl-CoA/propionyl-CoA/long-chain acyl-CoA carboxylase, biotin carboxylase, biotin carboxyl carrier protein: AURMO_00362.
* Acetoacetyl-CoA <=> Acetyl-CoA. 2 Acetyl-CoA <=> CoA + Acetoacetyl-CoA (R00238, EC 2.3.1.9). Catalysed by acetyl-CoA C-acetyltransferase: AURMO_00036.
* Pyruvate => Phosphoenolpyruvate. ATP + Pyruvate + H2O <=> AMP + Phosphoenolpyruvate + Orthophosphate (R00199, EC 2.7.9.2). Catalysed by pyruvate, water dikinase: AURMO_01304, AURMO_01305.
* Pyruvate => Oxaloacetate. ATP + Pyruvate + HCO3- <=> ADP + Orthophosphate + Oxaloacetate (R00344, EC 6.4.1.1). Catalysed by pyruvate carboxylase: AURMO_00955.
* Glycine => L-Serine. 5,10-Methylenetetrahydrofolate + Glycine + H2O <=> Tetrahydrofolate + L-Serine (R00945, EC 2.1.2.1). Catalysed by glycine hydroxymethyltransferase: AURMO_01464.
* Acetate => Acetyl-CoA. ATP + Acetate + CoA <=> AMP + Diphosphate + Acetyl-CoA (R00235, EC 6.2.1.1). Catalysed by acetyl-CoA synthetase: AURMO_00315.
* 10-Formyltetrahydrofolate => 5,10-Methenyltetrahydrofolate. 5,10-Methenyltetrahydrofolate + H2O <=> 10-Formyltetrahydrofolate + H+ (R01655, EC 3.5.4.9). Catalysed by methylenetetrahydrofolate dehydrogenase (NADP+) / methenyltetrahydrofolate cyclohydrolase: AURMO_01463.
* 5,10-Methenyltetrahydrofolate => 5,10-Methylenetetrahydrofolate. 5,10-Methylenetetrahydrofolate + NADP+ <=> 5,10-Methenyltetrahydrofolate + NADPH (R01220, EC 1.5.1.5). Catalysed by methylenetetrahydrofolate dehydrogenase (NADP+) / methenyltetrahydrofolate cyclohydrolase: AURMO_01463.
* 5,10-Methylenetetrahydrofolate => 5-Methyltetrahydrofolate. 5-Methyltetrahydrofolate + NAD+ <=> 5,10-Methylenetetrahydrofolate + NADH + H+ (R07168, EC 1.5.1.54). Catalysed by methylenetetrahydrofolate reductase (NADH): AURMO_01033.
* Propanoyl-CoA => Propenoyl-CoA. Propanoyl-CoA + Oxygen <=> Propenoyl-CoA + Hydrogen peroxide (R12356, EC 1.3.3.6). Catalysed by acyl-CoA oxidase: AURMO_00094.
* 3-Oxopropanoate => Acetyl-CoA. 3-Oxopropanoate + CoA + NAD+ <=> Acetyl-CoA + CO2 + NADH + H+ (R00705, EC 1.2.1.18, 1.2.1.27). Catalysed by malonate-semialdehyde dehydrogenase (acetylating) / methylmalonate-semialdehyde dehydrogenase: AURMO_01245.
* 3-Oxopropanoate => Acetyl-CoA. 3-Oxopropanoate + CoA + NADP+ <=> Acetyl-CoA + CO2 + NADPH + H+ (R00706, EC 1.2.1.18). Catalysed by malonate-semialdehyde dehydrogenase (acetylating) / methylmalonate-semialdehyde dehydrogenase: AURMO_01245.
* D-Ribose 5-phosphate <=> 5-Phospho-alpha-D-ribose 1-diphosphate. ATP + D-Ribose 5-phosphate <=> AMP + 5-Phospho-alpha-D-ribose 1-diphosphate (R01049, EC 2.7.6.1). Catalysed by ribose-phosphate pyrophosphokinase: AURMO_01350.
* 2-Methylcitrate => (Z)-But-2-ene-1,2,3-tricarboxylate. 2-Methylcitrate <=> (Z)-But-2-ene-1,2,3-tricarboxylate + H2O (R04424, EC 4.2.1.79). Catalysed by 2-methylcitrate dehydratase: AURMO_00995.
* Pyruvate => Acetyl-CoA. Pyruvate + CoA + NAD+ <=> Acetyl-CoA + CO2 + NADH + H+ (R00209, EC 1.2.1.104). Catalysed by pyruvate dehydrogenase E1 component: AURMO_00725; dihydrolipoyl dehydrogenase: AURMO_00747; pyruvate dehydrogenase E2 component (dihydrolipoyllysine-residue acetyltransferase): AURMO_00746.
* Butanoyl-CoA => Crotonoyl-CoA. Butanoyl-CoA + FAD <=> FADH2 + Crotonoyl-CoA (R01175, EC 1.3.3.6). Catalysed by acyl-CoA oxidase: AURMO_00094.
* 2-Oxoglutarate => Succinyl-CoA. 2-Oxoglutarate + CoA + NAD+ <=> Succinyl-CoA + CO2 + NADH + H+ (R08549, EC 1.2.1.105). Catalysed by dihydrolipoyl dehydrogenase: AURMO_00747; multifunctional 2-oxoglutarate metabolism enzyme: AURMO_00429.
* alpha-D-Glucose 6-phosphate <=> beta-D-Fructose 6-phosphate (R02740, EC 5.3.1.9). Catalysed by glucose-6-phosphate isomerase: AURMO_00673.
* L-Serine => Ammonia + Pyruvate. L-Serine <=> Pyruvate + Ammonia (R00220, EC 4.3.1.17, 4.3.1.19). Catalysed by L-serine dehydratase: AURMO_01368; threonine dehydratase: AURMO_01322.

Other genes on the map
* AURMO_00994: Methylisocitrate lyase [K03417; EC 4.1.3.30]

Modules complete in this genome
* Serine biosynthesis, glycerate-3P => serine (M00020)
* Cysteine biosynthesis, serine => cysteine (M00021)
* Citrate cycle, first carbon oxidation, oxaloacetate => 2-oxoglutarate (M00010)
* Citrate cycle, second carbon oxidation, 2-oxoglutarate => oxaloacetate (M00011)
* Glycolysis, core module involving three-carbon compounds (M00002)
* Pentose phosphate pathway (Pentose phosphate cycle) (M00004)
* PRPP biosynthesis, ribose-5P => PRPP (M00005)
* Pentose phosphate pathway, oxidative phase, glucose-6P => ribulose-5P (M00006)
* Glycolysis (Embden-Meyerhof pathway), glucose => pyruvate (M00001)
* Pentose phosphate pathway, non-oxidative phase, fructose-6P => ribose-5P (M00007)
* Citrate cycle (TCA cycle, Krebs cycle) (M00009)
* Glycine cleavage system (M00621)
* Pyruvate oxidation, pyruvate => acetyl-CoA (M00307)
* Methylcitrate cycle (M00982)
